Transport in an organism or community that the file does not name
Subsystem of Oleispira_sp_MAG_03_testmultiplegenomes (TheMEMOLab/SalmonMicrobialGenomeAtlas_SMGA), a genome-scale metabolic model of an organism or community that the file does not name. It holds 114 reactions and 77 genes.
The model file names no subsystems; reactions are grouped by the subsystem or pathway that their identifiers have in BiGG, VMH, KEGG or MetaCyc, so a group may be only a fragment of its pathway.

1. phosphate transporting ATPase (R_rxn05145), EC 3.6.3.27, 3.A.1.7.-, 7.3.2.1
   ATP [cytosol] + H2O [cytosol] + Phosphate [extracellular space] => H+ [cytosol] + ADP [cytosol] + 2 Phosphate [cytosol]
   Genes: Oleispira_sp._MAG_03__testmultiplegenomes.RAST.CDS.919 or Oleispira_sp._MAG_03__testmultiplegenomes.RAST.CDS.918 or Oleispira_sp._MAG_03__testmultiplegenomes.RAST.CDS.916 or Oleispira_sp._MAG_03__testmultiplegenomes.RAST.CDS.917

2. Heme transport via ABC system (R_rxn05148)
   ATP [cytosol] + H2O [cytosol] + Protoheme [extracellular space] => H+ [cytosol] + ADP [cytosol] + Phosphate [cytosol] + Protoheme [cytosol]
   Genes: Oleispira_sp._MAG_03__testmultiplegenomes.RAST.CDS.1592 or Oleispira_sp._MAG_03__testmultiplegenomes.RAST.CDS.1591 or Oleispira_sp._MAG_03__testmultiplegenomes.RAST.CDS.1593

3. sulfate transporting ATPase (R_rxn05153), EC 3.6.3.25
   ATP [cytosol] + H2O [cytosol] + Sulfate [extracellular space] => H+ [cytosol] + ADP [cytosol] + Phosphate [cytosol] + Sulfate [cytosol]
   Genes: Oleispira_sp._MAG_03__testmultiplegenomes.RAST.CDS.2751

4. sulfate transport in via proton symport (R_rxn05651), EC 2.A.53.-.-
   H+ [extracellular space] + Sulfate [extracellular space] <=> H+ [cytosol] + Sulfate [cytosol]
   Genes: Oleispira_sp._MAG_03__testmultiplegenomes.RAST.CDS.3032 or Oleispira_sp._MAG_03__testmultiplegenomes.RAST.CDS.216 or Oleispira_sp._MAG_03__testmultiplegenomes.RAST.CDS.2425

5. Urea ABC transport (R_rxn05157)
   ATP [cytosol] + H2O [cytosol] + Urea [extracellular space] => H+ [cytosol] + ADP [cytosol] + Phosphate [cytosol] + Urea [cytosol]
   Genes: Oleispira_sp._MAG_03__testmultiplegenomes.RAST.CDS.1470 or Oleispira_sp._MAG_03__testmultiplegenomes.RAST.CDS.1472 or Oleispira_sp._MAG_03__testmultiplegenomes.RAST.CDS.1469 or Oleispira_sp._MAG_03__testmultiplegenomes.RAST.CDS.1468 or Oleispira_sp._MAG_03__testmultiplegenomes.RAST.CDS.1471

6. nickel transport via ABC system (R_rxn05174), EC 3.6.3.24, 7.2.2.i
   ATP [cytosol] + H2O [cytosol] + Nickel [extracellular space] => H+ [cytosol] + ADP [cytosol] + Phosphate [cytosol] + Nickel [cytosol]
   Genes: Oleispira_sp._MAG_03__testmultiplegenomes.RAST.CDS.2543

7. Vitamin ABC transport (R_rxn05187)
   ATP [cytosol] + H2O [cytosol] + cbl3 [extracellular space] => H+ [cytosol] + ADP [cytosol] + Phosphate [cytosol] + cbl3 [cytosol]
   Genes: Oleispira_sp._MAG_03__testmultiplegenomes.RAST.CDS.2100

8. ATP phosphohydrolase ferric ion transporting (R_rxn05195), EC 3.6.3.30, 7.2.2.e
   ATP [cytosol] + H2O [cytosol] + Iron (Fe3+) [extracellular space] => H+ [cytosol] + ADP [cytosol] + Phosphate [cytosol] + Iron (Fe3+) [cytosol]
   Genes: unknown gene

9. Uracil permease (R_rxn05197), EC 2.A.40.-.-
   H+ [extracellular space] + Uracil [extracellular space] <=> H+ [cytosol] + Uracil [cytosol]
   Genes: Oleispira_sp._MAG_03__testmultiplegenomes.RAST.CDS.2452 or Oleispira_sp._MAG_03__testmultiplegenomes.RAST.CDS.2452

10. Transport of cytidine extracellular (R_rxn05198)
   Cytidine [extracellular space] + H+ [extracellular space] <=> H+ [cytosol] + Cytidine [cytosol]
   Genes: Oleispira_sp._MAG_03__testmultiplegenomes.RAST.CDS.1812

11. Uridine permease (R_rxn05199)
   H+ [extracellular space] + Uridine [extracellular space] <=> H+ [cytosol] + Uridine [cytosol]
   Genes: Oleispira_sp._MAG_03__testmultiplegenomes.RAST.CDS.1812

12. Transport of thymidine extracellular (R_rxn05200)
   H+ [extracellular space] + Thymidine [extracellular space] <=> H+ [cytosol] + Thymidine [cytosol]
   Genes: Oleispira_sp._MAG_03__testmultiplegenomes.RAST.CDS.1812

13. TRANS RXN 206ce (R_rxn05202), EC 2.A.40.-.-
   H+ [extracellular space] + Xanthine [extracellular space] <=> H+ [cytosol] + Xanthine [cytosol]
   Genes: Oleispira_sp._MAG_03__testmultiplegenomes.RAST.CDS.1689 or Oleispira_sp._MAG_03__testmultiplegenomes.RAST.CDS.1689

14. TRANS RXNBWI 115572cemaizeexpGUANOSINE (R_rxn05204)
   Guanosine [extracellular space] + H+ [extracellular space] <=> H+ [cytosol] + Guanosine [cytosol]
   Genes: Oleispira_sp._MAG_03__testmultiplegenomes.RAST.CDS.1812

15. TRANS RXNBWI 115525cemaizeexpNA plus (R_rxn05209)
   2 H+ [cytosol] + Sodium [extracellular space] <=> 2 H+ [extracellular space] + Sodium [cytosol]
   Genes: Oleispira_sp._MAG_03__testmultiplegenomes.RAST.CDS.1285 or Oleispira_sp._MAG_03__testmultiplegenomes.RAST.CDS.1083 or (Oleispira_sp._MAG_03__testmultiplegenomes.RAST.CDS.2172 and Oleispira_sp._MAG_03__testmultiplegenomes.RAST.CDS.1573) or Oleispira_sp._MAG_03__testmultiplegenomes.RAST.CDS.1573 or Oleispira_sp._MAG_03__testmultiplegenomes.RAST.CDS.606 or Oleispira_sp._MAG_03__testmultiplegenomes.RAST.CDS.1591 or Oleispira_sp._MAG_03__testmultiplegenomes.RAST.CDS.1593 or Oleispira_sp._MAG_03__testmultiplegenomes.RAST.CDS.1592 or Oleispira_sp._MAG_03__testmultiplegenomes.RAST.CDS.2406 or Oleispira_sp._MAG_03__testmultiplegenomes.RAST.CDS.3236

16. TRANS RXNBWI 115637cemaizeexpL ASPARTATE (R_rxn05217)
   L-Aspartate [extracellular space] + H+ [extracellular space] <=> H+ [cytosol] + L-Aspartate [cytosol]
   Genes: Oleispira_sp._MAG_03__testmultiplegenomes.RAST.CDS.1601

17. D glucose transport via PEP Pyr PTS (R_rxn05226)
   D-Glucose [extracellular space] + Phosphoenolpyruvate [cytosol] => Pyruvate [cytosol] + D-Glucose 6-phosphate [cytosol]
   Genes: Oleispira_sp._MAG_03__testmultiplegenomes.RAST.CDS.399

18. TRANS RXNBWI 115637cemaizeexpLEU (R_rxn05243)
   H+ [extracellular space] + L-Leucine [extracellular space] <=> H+ [cytosol] + L-Leucine [cytosol]
   Genes: unknown gene

19. TRANS RXNBWI 115637cemaizeexpILE (R_rxn05244)
   H+ [extracellular space] + L-Isoleucine [extracellular space] <=> H+ [cytosol] + L-Isoleucine [cytosol]
   Genes: unknown gene

20. folate transport via proton simport (R_rxn05255)
   Folate [extracellular space] + H+ [extracellular space] <=> H+ [cytosol] + Folate [cytosol]
   Genes: unknown gene

21. TRANS RXNBWI 115637cemaizeexpHIS (R_rxn05299)
   H+ [extracellular space] + L-Histidine [extracellular space] <=> H+ [cytosol] + L-Histidine [cytosol]
   Genes: unknown gene

22. TRANS RXNBWI 115637cemaizeexpTHR (R_rxn05300)
   H+ [extracellular space] + L-Threonine [extracellular space] <=> H+ [cytosol] + L-Threonine [cytosol]
   Genes: unknown gene

23. TRANS RXNBWI 115637cemaizeexpTYR (R_rxn05301), EC 2.A.3.1.-
   H+ [extracellular space] + L-Tyrosine [extracellular space] <=> H+ [cytosol] + L-Tyrosine [cytosol]
   Genes: unknown gene

24. TRANS RXNBWI 115637cemaizeexpARG (R_rxn05303)
   L-Arginine [extracellular space] + H+ [extracellular space] <=> H+ [cytosol] + L-Arginine [cytosol]
   Genes: unknown gene

25. L lysine transport out via proton antiport reversible (R_rxn05305)
   H+ [extracellular space] + L-Lysine [cytosol] <=> H+ [cytosol] + L-Lysine [extracellular space]
   Genes: Oleispira_sp._MAG_03__testmultiplegenomes.RAST.CDS.300

26. TRANS RXNBWI 115637cemaizeexpPHE (R_rxn05306), EC 2.A.3.1.-
   H+ [extracellular space] + L-Phenylalanine [extracellular space] <=> H+ [cytosol] + L-Phenylalanine [cytosol]
   Genes: unknown gene

27. TRANS RXNBWI 115637cemaizeexpSER (R_rxn05307), EC 2.A.42.-.-
   H+ [extracellular space] + L-Serine [extracellular space] <=> H+ [cytosol] + L-Serine [cytosol]
   Genes: unknown gene

28. Pantothenate reversible transport via proton symport (R_rxn05308)
   H+ [extracellular space] + pnto_R [extracellular space] <=> H+ [cytosol] + pnto_R [cytosol]
   Genes: unknown gene

29. Nicotinate transport Plasma membrane (R_rxn05310)
   Nicotinate [extracellular space] <=> Nicotinate [cytosol]
   Genes: unknown gene

30. Inorganic phosphate transporter (R_rxn05312), EC 2.A.20.-.-
   H+ [cytosol] + Phosphate [cytosol] => H+ [extracellular space] + Phosphate [extracellular space]
   Genes: Oleispira_sp._MAG_03__testmultiplegenomes.RAST.CDS.555

31. phosphate transport inout via three Na plus symporter (R_rxn05313), EC 2.A.58.-.-
   3 Sodium [extracellular space] + Phosphate [extracellular space] => Phosphate [cytosol] + 3 Sodium [cytosol]
   Genes: Oleispira_sp._MAG_03__testmultiplegenomes.RAST.CDS.1602

32. TRANS RXNBWI 115572cemaizeexpINOSINE (R_rxn05316)
   H+ [extracellular space] + Inosine [extracellular space] <=> H+ [cytosol] + Inosine [cytosol]
   Genes: Oleispira_sp._MAG_03__testmultiplegenomes.RAST.CDS.1812

33. Transport of deoxyadenosine extracellular (R_rxn05317)
   Deoxyadenosine [extracellular space] + H+ [extracellular space] <=> H+ [cytosol] + Deoxyadenosine [cytosol]
   Genes: Oleispira_sp._MAG_03__testmultiplegenomes.RAST.CDS.1812

34. TRANS RXNBWI 115401cemaizeexpOH (R_rxn05319)
   H2O [extracellular space] <=> H2O [cytosol]
   Genes: unknown gene

35. TRANS RXN 173ce (R_rxn05466)
   Ammonium [extracellular space] <=> Ammonium [cytosol]
   Genes: Oleispira_sp._MAG_03__testmultiplegenomes.RAST.CDS.1465 or Oleispira_sp._MAG_03__testmultiplegenomes.RAST.CDS.725

36. CO2 transporter via diffusion (R_rxn05467)
   CO2 [extracellular space] <=> CO2 [cytosol]
   Genes: unknown gene

37. TRANS RXNAVI 26568ce (R_rxn05468)
   O2 [extracellular space] => O2 [cytosol]
   Genes: unknown gene

38. TRANS RXN 198ce (R_rxn05491)
   Adenine [extracellular space] + H+ [extracellular space] <=> H+ [cytosol] + Adenine [cytosol]
   Genes: Oleispira_sp._MAG_03__testmultiplegenomes.RAST.CDS.1812

39. TRANS RXNBWI 115637cemaizeexpL ALPHA ALANINE (R_rxn05496)
   L-Alanine [extracellular space] + H+ [extracellular space] <=> H+ [cytosol] + L-Alanine [cytosol]
   Genes: unknown gene

40. TRANS RXNBWI 115637cemaizeexpASN (R_rxn05508)
   L-Asparagine [extracellular space] + H+ [extracellular space] <=> H+ [cytosol] + L-Asparagine [cytosol]
   Genes: unknown gene

41. calcium transport inout via proton antiporter (R_rxn05514), EC 2.A.19.-.-
   H+ [extracellular space] + Calcium [cytosol] <=> H+ [cytosol] + Calcium [extracellular space]
   Genes: Oleispira_sp._MAG_03__testmultiplegenomes.RAST.CDS.390

42. oligopeptide transporting ATPase (R_rxn05533), EC 3.6.3.23, 3.A.1.5.-
   ATP [cytosol] + H2O [cytosol] + alaasp [extracellular space] => H+ [cytosol] + ADP [cytosol] + Phosphate [cytosol] + alaasp [cytosol]
   Genes: Oleispira_sp._MAG_03__testmultiplegenomes.RAST.CDS.2540

43. Dipeptide transport via ABC system gly glu (R_rxn05534)
   ATP [cytosol] + H2O [cytosol] + L glycinylglutamate [extracellular space] => H+ [cytosol] + ADP [cytosol] + Phosphate [cytosol] + L glycinylglutamate [cytosol]
   Genes: Oleispira_sp._MAG_03__testmultiplegenomes.RAST.CDS.2540

44. oligopeptide transporting ATPase (R_rxn05535), EC 3.6.3.23, 3.A.1.5.-
   ATP [cytosol] + H2O [cytosol] + L Glycinylmethionine [extracellular space] => H+ [cytosol] + ADP [cytosol] + Phosphate [cytosol] + L Glycinylmethionine [cytosol]
   Genes: Oleispira_sp._MAG_03__testmultiplegenomes.RAST.CDS.2540

45. Dipeptide transport via ABC system met ala (R_rxn05536)
   ATP [cytosol] + H2O [cytosol] + metala [extracellular space] => H+ [cytosol] + ADP [cytosol] + Phosphate [cytosol] + metala [cytosol]
   Genes: Oleispira_sp._MAG_03__testmultiplegenomes.RAST.CDS.2540

46. oligopeptide transporting ATPase (R_rxn05537), EC 3.6.3.23
   ATP [cytosol] + H2O [cytosol] + glyasp [extracellular space] => H+ [cytosol] + ADP [cytosol] + Phosphate [cytosol] + glyasp [cytosol]
   Genes: Oleispira_sp._MAG_03__testmultiplegenomes.RAST.CDS.2540

47. Dipeptide transport via ABC system gly pro L (R_rxn05538)
   ATP [cytosol] + H2O [cytosol] + Glycylproline [extracellular space] => H+ [cytosol] + ADP [cytosol] + Phosphate [cytosol] + Glycylproline [cytosol]
   Genes: Oleispira_sp._MAG_03__testmultiplegenomes.RAST.CDS.2540

48. oligopeptide transporting ATPase (R_rxn05539), EC 3.6.3.23, 3.A.1.5.-
   ATP [cytosol] + H2O [cytosol] + Cys Gly [extracellular space] => H+ [cytosol] + ADP [cytosol] + Phosphate [cytosol] + Cys Gly [cytosol]
   Genes: Oleispira_sp._MAG_03__testmultiplegenomes.RAST.CDS.2540

49. oligopeptide transporting ATPase (R_rxn05540), EC 3.6.3.23, 3.A.1.5.-
   ATP [cytosol] + H2O [cytosol] + alagln [extracellular space] => H+ [cytosol] + ADP [cytosol] + Phosphate [cytosol] + alagln [cytosol]
   Genes: Oleispira_sp._MAG_03__testmultiplegenomes.RAST.CDS.2540

50. Dipeptide transport via ABC system ala glu (R_rxn05541)
   ATP [cytosol] + H2O [cytosol] + alaglu [extracellular space] => H+ [cytosol] + ADP [cytosol] + Phosphate [cytosol] + alaglu [cytosol]
   Genes: Oleispira_sp._MAG_03__testmultiplegenomes.RAST.CDS.2540

51. oligopeptide transporting ATPase (R_rxn05542), EC 3.6.3.23, 3.A.1.5.-
   ATP [cytosol] + H2O [cytosol] + L-alanylglycine [extracellular space] => H+ [cytosol] + ADP [cytosol] + Phosphate [cytosol] + L-alanylglycine [cytosol]
   Genes: Oleispira_sp._MAG_03__testmultiplegenomes.RAST.CDS.2540

52. oligopeptide transporting ATPase (R_rxn05543), EC 3.6.3.23, 3.A.1.5.-
   ATP [cytosol] + H2O [cytosol] + L alaninylhistidine [extracellular space] => H+ [cytosol] + ADP [cytosol] + Phosphate [cytosol] + L alaninylhistidine [cytosol]
   Genes: Oleispira_sp._MAG_03__testmultiplegenomes.RAST.CDS.2540

53. oligopeptide transporting ATPase (R_rxn05544), EC 3.6.3.23, 3.A.1.5.-
   ATP [cytosol] + H2O [cytosol] + L alaninylleucine [extracellular space] => H+ [cytosol] + ADP [cytosol] + Phosphate [cytosol] + L alaninylleucine [cytosol]
   Genes: Oleispira_sp._MAG_03__testmultiplegenomes.RAST.CDS.2540

54. Dipeptide transport via ABC system ala thr (R_rxn05545)
   ATP [cytosol] + H2O [cytosol] + L alaninylthreonine [extracellular space] => H+ [cytosol] + ADP [cytosol] + Phosphate [cytosol] + L alaninylthreonine [cytosol]
   Genes: Oleispira_sp._MAG_03__testmultiplegenomes.RAST.CDS.2540

55. Dipeptide transport via ABC system gly asn (R_rxn05546)
   ATP [cytosol] + H2O [cytosol] + glyasn [extracellular space] => H+ [cytosol] + ADP [cytosol] + Phosphate [cytosol] + glyasn [cytosol]
   Genes: Oleispira_sp._MAG_03__testmultiplegenomes.RAST.CDS.2540

56. oligopeptide transporting ATPase (R_rxn05547), EC 3.6.3.23, 3.A.1.5.-
   ATP [cytosol] + H2O [cytosol] + L glycinylglutamine [extracellular space] => H+ [cytosol] + ADP [cytosol] + Phosphate [cytosol] + L glycinylglutamine [cytosol]
   Genes: Oleispira_sp._MAG_03__testmultiplegenomes.RAST.CDS.2540

57. ethanolamine transport inout via proton symport (R_rxn05551), EC 2.A.3.5.-
   Ethanolamine [extracellular space] + H+ [extracellular space] <=> H+ [cytosol] + Ethanolamine [cytosol]
   Genes: Oleispira_sp._MAG_03__testmultiplegenomes.RAST.CDS.2515

58. Transport of dicarboxylates extracellular (R_rxn05561), EC 2.A.56.-.-
   Fumarate [extracellular space] + H+ [extracellular space] <=> H+ [cytosol] + Fumarate [cytosol]
   Genes: Oleispira_sp._MAG_03__testmultiplegenomes.RAST.CDS.647

59. TRANS RXNBWI 115637cemaizeexpGLY (R_rxn05582), EC 2.A.3.1.-
   Glycine [extracellular space] + H+ [extracellular space] <=> H+ [cytosol] + Glycine [cytosol]
   Genes: unknown gene

60. manganese transport in via proton symport (R_rxn05618), EC 2.A.55.-.-
   H+ [extracellular space] + Manganese [extracellular space] => H+ [cytosol] + Manganese [cytosol]
   Genes: unknown gene

61. riboflavin transport in via proton symport (R_rxn05645)
   H+ [extracellular space] + Riboflavin [extracellular space] <=> H+ [cytosol] + Riboflavin [cytosol]
   Genes: unknown gene

62. spermidine transport in via proton antiport (R_rxn05652)
   H+ [extracellular space] + Spermidine [cytosol] <=> H+ [cytosol] + Spermidine [extracellular space]
   Genes: unknown gene

63. Transport of succinate extracellular (R_rxn05654), EC 2.A.56.-.-
   H+ [extracellular space] + Succinate [extracellular space] <=> H+ [cytosol] + Succinate [cytosol]
   Genes: Oleispira_sp._MAG_03__testmultiplegenomes.RAST.CDS.647

64. TRANS RXNBWI 115637cemaizeexpTRP (R_rxn05663), EC 2.A.3.1.-
   H+ [extracellular space] + L-Tryptophan [extracellular space] <=> H+ [cytosol] + L-Tryptophan [cytosol]
   Genes: unknown gene

65. TRANS RXNBWI 115637cemaizeexpVAL (R_rxn05669)
   H+ [extracellular space] + L-Valine [extracellular space] <=> H+ [cytosol] + L-Valine [cytosol]
   Genes: unknown gene

66. Transport of putrescine extracellular (R_rxn05687)
   H+ [extracellular space] + Putrescine [extracellular space] <=> H+ [cytosol] + Putrescine [cytosol]
   Genes: unknown gene

67. Adenosylcobalamin transport via ABC system periplasm (R_rxn08070), EC 3.6.3.33
   ATP [cytosol] + H2O [cytosol] + Adenosylcobalamin [extracellular space] => H+ [cytosol] + ADP [cytosol] + Phosphate [cytosol] + Adenosylcobalamin [cytosol]
   Genes: Oleispira_sp._MAG_03__testmultiplegenomes.RAST.CDS.2100

68. ABC 5 RXNcp (R_rxn08192), EC 3.6.3.33
   ATP [cytosol] + H2O [cytosol] + Cob(I)alamin [extracellular space] => H+ [cytosol] + ADP [cytosol] + Phosphate [cytosol] + Cob(I)alamin [cytosol]
   Genes: Oleispira_sp._MAG_03__testmultiplegenomes.RAST.CDS.2100

69. TRANS RXN 99cp (R_rxn08213)
   Choline [extracellular space] + H+ [extracellular space] <=> H+ [cytosol] + Choline [cytosol]
   Genes: Oleispira_sp._MAG_03__testmultiplegenomes.RAST.CDS.1129 or Oleispira_sp._MAG_03__testmultiplegenomes.RAST.CDS.1344

70. Chlorideproton antiport (R_rxn08233)
   H+ [cytosol] + 2 Chloride [extracellular space] => H+ [extracellular space] + 2 Chloride [cytosol]
   Genes: unknown gene

71. cobalt Co plus 2 transport via diffusion extracellular to periplasm (R_rxn08241)
   Co2+ [cytosol] <=> Co2+ [extracellular space]
   Genes: Oleispira_sp._MAG_03__testmultiplegenomes.RAST.CDS.3263

72. cytochrome oxidase bd menaquinol 8 2 protons periplasm (R_rxn08287)
   2 H+ [cytosol] + 0.5 O2 [cytosol] + Menaquinol 8 [cytosol] => H2O [cytosol] + 2 H+ [extracellular space] + Menaquinone 8 [cytosol]
   Genes: Oleispira_sp._MAG_03__testmultiplegenomes.RAST.CDS.98 or Oleispira_sp._MAG_03__testmultiplegenomes.RAST.CDS.851 or Oleispira_sp._MAG_03__testmultiplegenomes.RAST.CDS.99 or Oleispira_sp._MAG_03__testmultiplegenomes.RAST.CDS.416 or Oleispira_sp._MAG_03__testmultiplegenomes.RAST.CDS.417

73. iron II transport via diffusion extracellular to periplasm (R_rxn08475)
   Fe2+ [cytosol] <=> Fe2+ [extracellular space]
   Genes: Oleispira_sp._MAG_03__testmultiplegenomes.RAST.CDS.3000

74. hydrogen transport via diffusion extracellular to periplasm (R_rxn08691)
   Hydrogen [cytosol] <=> Hydrogen [extracellular space]
   Genes: unknown gene

75. hydrogenase ubiquinone 8 2 protons periplasm (R_rxn08734), EC 1.18.99.1
   2 H+ [cytosol] + Hydrogen [cytosol] + Ubiquinone-8 [cytosol] => 2 H+ [extracellular space] + Ubiquinol-8 [cytosol]
   Genes: Oleispira_sp._MAG_03__testmultiplegenomes.RAST.CDS.99

76. Nitrate reductase Ubiquinol 8 periplasm (R_rxn09001), EC 1.7.99.4
   2 H+ [cytosol] + Nitrate [cytosol] + Ubiquinol-8 [cytosol] => H2O [cytosol] + 2 H+ [extracellular space] + Nitrite [cytosol] + Ubiquinone-8 [cytosol]
   Genes: (Oleispira_sp._MAG_03__testmultiplegenomes.RAST.CDS.303 and Oleispira_sp._MAG_03__testmultiplegenomes.RAST.CDS.302) or Oleispira_sp._MAG_03__testmultiplegenomes.RAST.CDS.3025

77. Nitrate reductase Menaquinol 8 periplasm (R_rxn09003)
   2 H+ [cytosol] + Nitrate [cytosol] + Menaquinol 8 [cytosol] => H2O [cytosol] + 2 H+ [extracellular space] + Nitrite [cytosol] + Menaquinone 8 [cytosol]
   Genes: Oleispira_sp._MAG_03__testmultiplegenomes.RAST.CDS.3025 or (Oleispira_sp._MAG_03__testmultiplegenomes.RAST.CDS.3024 or Oleispira_sp._MAG_03__testmultiplegenomes.RAST.CDS.2822)

78. NADP transhydrogenase periplasm (R_rxn09295), EC 1.6.1.1
   2 H+ [extracellular space] + NADH [cytosol] + NADP+ [cytosol] => 2 H+ [cytosol] + NAD+ [cytosol] + NADPH [cytosol]
   Genes: Oleispira_sp._MAG_03__testmultiplegenomes.RAST.CDS.769 or (Oleispira_sp._MAG_03__testmultiplegenomes.RAST.CDS.2836 or Oleispira_sp._MAG_03__testmultiplegenomes.RAST.CDS.768) or Oleispira_sp._MAG_03__testmultiplegenomes.RAST.CDS.770 or Oleispira_sp._MAG_03__testmultiplegenomes.RAST.CDS.2120

79. Thiamine transporter (R_rxn09657)
   H+ [extracellular space] + Thiamin [extracellular space] <=> H+ [cytosol] + Thiamin [cytosol]
   Genes: unknown gene

80. TRANS RXNBWI 115637cemaizeexpMET (R_rxn09672)
   H+ [extracellular space] + L-Methionine [extracellular space] <=> H+ [cytosol] + L-Methionine [cytosol]
   Genes: unknown gene

81. TRANS RXNBWI 115637cemaizeexpGLN (R_rxn09678)
   L-Glutamine [extracellular space] + H+ [extracellular space] <=> H+ [cytosol] + L-Glutamine [cytosol]
   Genes: unknown gene

82. TRANS RXNBWI 115637cemaizeexpCYS (R_rxn09690)
   L-Cysteine [extracellular space] + H+ [extracellular space] <=> H+ [cytosol] + L-Cysteine [cytosol]
   Genes: unknown gene

83. Biotin uptake (R_rxn09693)
   Biotin [extracellular space] + H+ [extracellular space] <=> H+ [cytosol] + Biotin [cytosol]
   Genes: unknown gene

84. S adenosylmethionine permease SAM3 (R_rxn09696)
   S-Adenosyl-L-methionine [extracellular space] + H+ [extracellular space] <=> H+ [cytosol] + S-Adenosyl-L-methionine [cytosol]
   Genes: unknown gene

85. cytochrome oxidase bo3 ubiquinol 8 25 protons (R_rxn10113)
   2.5 H+ [cytosol] + 0.5 O2 [cytosol] + Ubiquinol-8 [cytosol] => H2O [cytosol] + 2.5 H+ [extracellular space] + Ubiquinone-8 [cytosol]
   Genes: (Oleispira_sp._MAG_03__testmultiplegenomes.RAST.CDS.417 and Oleispira_sp._MAG_03__testmultiplegenomes.RAST.CDS.416) or (Oleispira_sp._MAG_03__testmultiplegenomes.RAST.CDS.98 and Oleispira_sp._MAG_03__testmultiplegenomes.RAST.CDS.99) or Oleispira_sp._MAG_03__testmultiplegenomes.RAST.CDS.851

86. Octadecanoate transport via proton symport (R_rxn10161)
   H+ [extracellular space] + Octadecanoate (n-C18:0) [extracellular space] <=> H+ [cytosol] + Octadecanoate (n-C18:0) [cytosol]
   Genes: Oleispira_sp._MAG_03__testmultiplegenomes.RAST.CDS.2778 or Oleispira_sp._MAG_03__testmultiplegenomes.RAST.CDS.2297

87. Hexadecanoate transport via proton symport (R_rxn10162)
   H+ [extracellular space] + Hexadecanoate (n-C16:0) [extracellular space] <=> H+ [cytosol] + Hexadecanoate (n-C16:0) [cytosol]
   Genes: Oleispira_sp._MAG_03__testmultiplegenomes.RAST.CDS.2778 or Oleispira_sp._MAG_03__testmultiplegenomes.RAST.CDS.2297

88. Tetradecanoate transport via proton symport (R_rxn10163)
   H+ [extracellular space] + Tetradecanoate (n-C14:0) [extracellular space] <=> H+ [cytosol] + Tetradecanoate (n-C14:0) [cytosol]
   Genes: Oleispira_sp._MAG_03__testmultiplegenomes.RAST.CDS.2778 or Oleispira_sp._MAG_03__testmultiplegenomes.RAST.CDS.2297

89. Methane Transport (R_rxn10471)
   Methane [extracellular space] <=> Methane [cytosol]
   Genes: unknown gene

90. Methanol diffusion (R_rxn10570)
   Methanol [extracellular space] <=> Methanol [cytosol]
   Genes: unknown gene

91. phosphate ABC transporter permease protein (R_rxn11268)
   H+ [cytosol] + Diphosphate [cytosol] => H+ [extracellular space] + Diphosphate [extracellular space]
   Genes: Oleispira_sp._MAG_03__testmultiplegenomes.RAST.CDS.555

92. Pyridoxal transport (R_rxn12666)
   Pyridoxal [extracellular space] <=> Pyridoxal [cytosol]
   Genes: unknown gene

93. Gly Cys ABC transporters (R_rxn12848), EC 3.A.1.5.-
   ATP [cytosol] + H2O [cytosol] + glycys [extracellular space] => H+ [cytosol] + ADP [cytosol] + Phosphate [cytosol] + glycys [cytosol]
   Genes: Oleispira_sp._MAG_03__testmultiplegenomes.RAST.CDS.2540

94. Gly Leu ABC transporters (R_rxn12849), EC 3.A.1.5.-
   ATP [cytosol] + H2O [cytosol] + Glycylleucine [extracellular space] => H+ [cytosol] + ADP [cytosol] + Phosphate [cytosol] + Glycylleucine [cytosol]
   Genes: Oleispira_sp._MAG_03__testmultiplegenomes.RAST.CDS.2540

95. Gly Phe ABC transporters (R_rxn12850), EC 3.A.1.5.-
   ATP [cytosol] + H2O [cytosol] + Glycylphenylalanine [extracellular space] => H+ [cytosol] + ADP [cytosol] + Phosphate [cytosol] + Glycylphenylalanine [cytosol]
   Genes: Oleispira_sp._MAG_03__testmultiplegenomes.RAST.CDS.2540

96. Gly Try ABC transporters (R_rxn12851), EC 3.A.1.5.-
   ATP [cytosol] + H2O [cytosol] + glytyr [extracellular space] => H+ [cytosol] + ADP [cytosol] + Phosphate [cytosol] + glytyr [cytosol]
   Genes: Oleispira_sp._MAG_03__testmultiplegenomes.RAST.CDS.2540

97. phosphonate transporting ATPase (R_rxn13892), EC 3.6.3.28, 7.3.2.2
   ATP [cytosol] + H2O [cytosol] + ppn [extracellular space] => H+ [cytosol] + ADP [cytosol] + Phosphate [cytosol] + ppn [cytosol]
   Genes: Oleispira_sp._MAG_03__testmultiplegenomes.RAST.CDS.448 or Oleispira_sp._MAG_03__testmultiplegenomes.RAST.CDS.1765

98. zinc transport via ABC system (R_rxn05150), EC 3.A.1.15.-, 7.2.2.s
   ATP [cytosol] + H2O [cytosol] + Zinc [extracellular space] => H+ [cytosol] + ADP [cytosol] + Phosphate [cytosol] + Zinc [cytosol]
   Genes: Oleispira_sp._MAG_03__testmultiplegenomes.RAST.CDS.1532 or Oleispira_sp._MAG_03__testmultiplegenomes.RAST.CDS.1529 or Oleispira_sp._MAG_03__testmultiplegenomes.RAST.CDS.1530

99. ZN2t4 (R_rxn05315)
   H+ [extracellular space] + Potassium [extracellular space] + Zinc [cytosol] <=> H+ [cytosol] + Zinc [extracellular space] + Potassium [cytosol]
   Genes: Oleispira_sp._MAG_03__testmultiplegenomes.RAST.CDS.2419

100. TRANS RXN 187ce (R_rxn05206), EC 1.A.1.-.-
   Potassium [cytosol] => Potassium [extracellular space]
   Genes: Oleispira_sp._MAG_03__testmultiplegenomes.RAST.CDS.3232 or Oleispira_sp._MAG_03__testmultiplegenomes.RAST.CDS.3393

101. cadminum transport out via antiport (R_rxn05517)
   H+ [extracellular space] + Potassium [extracellular space] + Cadmium [cytosol] <=> H+ [cytosol] + Cadmium [extracellular space] + Potassium [cytosol]
   Genes: Oleispira_sp._MAG_03__testmultiplegenomes.RAST.CDS.2419

102. TRANS RXN 3ce (R_rxn05595), EC 2.A.37.-.-
   H+ [extracellular space] + Potassium [extracellular space] <=> H+ [cytosol] + Potassium [cytosol]
   Genes: Oleispira_sp._MAG_03__testmultiplegenomes.RAST.CDS.1553 or Oleispira_sp._MAG_03__testmultiplegenomes.RAST.CDS.1554

103. TRANS RXNBWI 115525cemaizeexpK plus (R_rxn05596), EC 2.A.37.-.-
   H+ [extracellular space] + Potassium [cytosol] => H+ [cytosol] + Potassium [extracellular space]
   Genes: Oleispira_sp._MAG_03__testmultiplegenomes.RAST.CDS.1227

104. Na plus Proline L symporter (R_rxn05221)
   Sodium [extracellular space] + L-Proline [extracellular space] <=> L-Proline [cytosol] + Sodium [cytosol]
   Genes: Oleispira_sp._MAG_03__testmultiplegenomes.RAST.CDS.1999

105. TRANS RXNBWI 115637cemaizeexpPRO (R_rxn05638)
   H+ [cytosol] + L-Proline [cytosol] => H+ [extracellular space] + L-Proline [extracellular space]
   Genes: unknown gene

106. TRANS RXNBWI 115637cemaizeexpGLT (R_rxn05297)
   H+ [cytosol] + L-Glutamate [cytosol] => L-Glutamate [extracellular space] + H+ [extracellular space]
   Genes: Oleispira_sp._MAG_03__testmultiplegenomes.RAST.CDS.1601

107. Na plus glutamate symport (R_rxn05298)
   L-Glutamate [extracellular space] + Sodium [extracellular space] <=> L-Glutamate [cytosol] + Sodium [cytosol]
   Genes: Oleispira_sp._MAG_03__testmultiplegenomes.RAST.CDS.1601

108. Copper transporting ATPase (R_rxn05528), EC 3.6.3.-, 3.6.3.4, 3.A.3.-.-
   ATP [cytosol] + H2O [cytosol] + Copper [cytosol] => H+ [cytosol] + ADP [cytosol] + Phosphate [cytosol] + Copper [extracellular space]
   Genes: Oleispira_sp._MAG_03__testmultiplegenomes.RAST.CDS.1144 or Oleispira_sp._MAG_03__testmultiplegenomes.RAST.CDS.1143 or Oleispira_sp._MAG_03__testmultiplegenomes.RAST.CDS.434

109. Copper transport via ABC system (R_rxn10481)
   ATP [cytosol] + H2O [cytosol] + Copper [extracellular space] => H+ [cytosol] + ADP [cytosol] + Phosphate [cytosol] + Copper [cytosol]
   Genes: Oleispira_sp._MAG_03__testmultiplegenomes.RAST.CDS.1144 or Oleispira_sp._MAG_03__testmultiplegenomes.RAST.CDS.434 or Oleispira_sp._MAG_03__testmultiplegenomes.RAST.CDS.1143

110. TRANS RXN 141ce (R_rxn05616), EC 1.A.35.-.-
   Magnesium [cytosol] <=> Magnesium [extracellular space]
   Genes: Oleispira_sp._MAG_03__testmultiplegenomes.RAST.CDS.3263

111. Mg2 plus importing ATPase (R_rxn08924), EC 3.6.3.2, 7.2.2.m
   ATP [cytosol] + H2O [cytosol] + Magnesium [extracellular space] => H+ [cytosol] + ADP [cytosol] + Phosphate [cytosol] + Magnesium [cytosol]
   Genes: unknown gene

112. cytochrome c reductase ubiquinol 2 protons (R_rxn14412)
   Ubiquinol-8 [cytosol] + 2 cytcox [cytosol] => 2 H+ [extracellular space] + Ubiquinone-8 [cytosol] + 2 cytcr [cytosol]
   Genes: unknown gene

113. cytochrome c oxidase 2 protons translocated (R_rxn14416)
   6 H+ [cytosol] + 0.5 O2 [cytosol] + cytcr [cytosol] => H2O [cytosol] + 4 H+ [extracellular space] + cytcox [cytosol]
   Genes: unknown gene

114. Nitrate reductase cytochrome c type 2 protons translocated (R_rxn14427)
   3 H+ [extracellular space] + Nitrate [cytosol] + cytcr [cytosol] => H2O [cytosol] + Nitrite [cytosol] + cytcox [cytosol]
   Genes: Oleispira_sp._MAG_03__testmultiplegenomes.RAST.CDS.2821 or Oleispira_sp._MAG_03__testmultiplegenomes.RAST.CDS.302 or Oleispira_sp._MAG_03__testmultiplegenomes.RAST.CDS.303 or Oleispira_sp._MAG_03__testmultiplegenomes.RAST.CDS.304 or Oleispira_sp._MAG_03__testmultiplegenomes.RAST.CDS.3025 or (Oleispira_sp._MAG_03__testmultiplegenomes.RAST.CDS.3024 or Oleispira_sp._MAG_03__testmultiplegenomes.RAST.CDS.2822)

Genes: Oleispira_sp._MAG_03__testmultiplegenomes.RAST.CDS.919, Oleispira_sp._MAG_03__testmultiplegenomes.RAST.CDS.918, Oleispira_sp._MAG_03__testmultiplegenomes.RAST.CDS.916, Oleispira_sp._MAG_03__testmultiplegenomes.RAST.CDS.917, Oleispira_sp._MAG_03__testmultiplegenomes.RAST.CDS.1592, Oleispira_sp._MAG_03__testmultiplegenomes.RAST.CDS.1591, Oleispira_sp._MAG_03__testmultiplegenomes.RAST.CDS.1593, Oleispira_sp._MAG_03__testmultiplegenomes.RAST.CDS.1532, Oleispira_sp._MAG_03__testmultiplegenomes.RAST.CDS.1529, Oleispira_sp._MAG_03__testmultiplegenomes.RAST.CDS.1530, Oleispira_sp._MAG_03__testmultiplegenomes.RAST.CDS.2751, Oleispira_sp._MAG_03__testmultiplegenomes.RAST.CDS.1470, Oleispira_sp._MAG_03__testmultiplegenomes.RAST.CDS.1472, Oleispira_sp._MAG_03__testmultiplegenomes.RAST.CDS.1469, Oleispira_sp._MAG_03__testmultiplegenomes.RAST.CDS.1468, Oleispira_sp._MAG_03__testmultiplegenomes.RAST.CDS.1471, Oleispira_sp._MAG_03__testmultiplegenomes.RAST.CDS.2543, Oleispira_sp._MAG_03__testmultiplegenomes.RAST.CDS.2100, Oleispira_sp._MAG_03__testmultiplegenomes.RAST.CDS.2452, Oleispira_sp._MAG_03__testmultiplegenomes.RAST.CDS.1812, Oleispira_sp._MAG_03__testmultiplegenomes.RAST.CDS.1689, Oleispira_sp._MAG_03__testmultiplegenomes.RAST.CDS.3232, Oleispira_sp._MAG_03__testmultiplegenomes.RAST.CDS.3393, Oleispira_sp._MAG_03__testmultiplegenomes.RAST.CDS.1285, Oleispira_sp._MAG_03__testmultiplegenomes.RAST.CDS.1083, Oleispira_sp._MAG_03__testmultiplegenomes.RAST.CDS.2172, Oleispira_sp._MAG_03__testmultiplegenomes.RAST.CDS.1573, Oleispira_sp._MAG_03__testmultiplegenomes.RAST.CDS.606, Oleispira_sp._MAG_03__testmultiplegenomes.RAST.CDS.2406, Oleispira_sp._MAG_03__testmultiplegenomes.RAST.CDS.3236, Oleispira_sp._MAG_03__testmultiplegenomes.RAST.CDS.1601, Oleispira_sp._MAG_03__testmultiplegenomes.RAST.CDS.1999, Oleispira_sp._MAG_03__testmultiplegenomes.RAST.CDS.399, Oleispira_sp._MAG_03__testmultiplegenomes.RAST.CDS.300, Oleispira_sp._MAG_03__testmultiplegenomes.RAST.CDS.555, Oleispira_sp._MAG_03__testmultiplegenomes.RAST.CDS.1602, Oleispira_sp._MAG_03__testmultiplegenomes.RAST.CDS.2419, Oleispira_sp._MAG_03__testmultiplegenomes.RAST.CDS.1465, Oleispira_sp._MAG_03__testmultiplegenomes.RAST.CDS.725, Oleispira_sp._MAG_03__testmultiplegenomes.RAST.CDS.390, Oleispira_sp._MAG_03__testmultiplegenomes.RAST.CDS.1144, Oleispira_sp._MAG_03__testmultiplegenomes.RAST.CDS.1143, Oleispira_sp._MAG_03__testmultiplegenomes.RAST.CDS.434, Oleispira_sp._MAG_03__testmultiplegenomes.RAST.CDS.2540, Oleispira_sp._MAG_03__testmultiplegenomes.RAST.CDS.2515, Oleispira_sp._MAG_03__testmultiplegenomes.RAST.CDS.647, Oleispira_sp._MAG_03__testmultiplegenomes.RAST.CDS.1553, Oleispira_sp._MAG_03__testmultiplegenomes.RAST.CDS.1554, Oleispira_sp._MAG_03__testmultiplegenomes.RAST.CDS.1227, Oleispira_sp._MAG_03__testmultiplegenomes.RAST.CDS.3263, Oleispira_sp._MAG_03__testmultiplegenomes.RAST.CDS.3032, Oleispira_sp._MAG_03__testmultiplegenomes.RAST.CDS.216, Oleispira_sp._MAG_03__testmultiplegenomes.RAST.CDS.2425, Oleispira_sp._MAG_03__testmultiplegenomes.RAST.CDS.1129, Oleispira_sp._MAG_03__testmultiplegenomes.RAST.CDS.1344, Oleispira_sp._MAG_03__testmultiplegenomes.RAST.CDS.98, Oleispira_sp._MAG_03__testmultiplegenomes.RAST.CDS.851, Oleispira_sp._MAG_03__testmultiplegenomes.RAST.CDS.99, Oleispira_sp._MAG_03__testmultiplegenomes.RAST.CDS.416, Oleispira_sp._MAG_03__testmultiplegenomes.RAST.CDS.417, Oleispira_sp._MAG_03__testmultiplegenomes.RAST.CDS.3000, Oleispira_sp._MAG_03__testmultiplegenomes.RAST.CDS.303, Oleispira_sp._MAG_03__testmultiplegenomes.RAST.CDS.302, Oleispira_sp._MAG_03__testmultiplegenomes.RAST.CDS.3025, Oleispira_sp._MAG_03__testmultiplegenomes.RAST.CDS.3024, Oleispira_sp._MAG_03__testmultiplegenomes.RAST.CDS.2822, Oleispira_sp._MAG_03__testmultiplegenomes.RAST.CDS.769, Oleispira_sp._MAG_03__testmultiplegenomes.RAST.CDS.2836, Oleispira_sp._MAG_03__testmultiplegenomes.RAST.CDS.768, Oleispira_sp._MAG_03__testmultiplegenomes.RAST.CDS.770, Oleispira_sp._MAG_03__testmultiplegenomes.RAST.CDS.2120, Oleispira_sp._MAG_03__testmultiplegenomes.RAST.CDS.2778, Oleispira_sp._MAG_03__testmultiplegenomes.RAST.CDS.2297, Oleispira_sp._MAG_03__testmultiplegenomes.RAST.CDS.448, Oleispira_sp._MAG_03__testmultiplegenomes.RAST.CDS.1765, Oleispira_sp._MAG_03__testmultiplegenomes.RAST.CDS.2821, Oleispira_sp._MAG_03__testmultiplegenomes.RAST.CDS.304